Pathway: Nucleotide metabolism - Cellulomonas sp. NTE-D12
KEGG pathway celn01232
Organism: Cellulomonas sp. NTE-D12 (Prokaryotes > Bacteria > Actinomycetota > Cellulomonas)
The steps and any description are KEGG's general ones. This genome's genes are matched to them by orthology.
Only part of this genome's gene assignments is listed here.
Class: Pathway map

[Pyrimidine deoxyribonucleotide biosynthesis, UDP => dTTP (module M00938, complete in this genome)]
(1) UDP <=> dUDP. dUDP + Thioredoxin disulfide + H2O <=> Thioredoxin + UDP (R02018, EC 1.17.4.1). Catalysed by ribonucleoside-diphosphate reductase alpha chain: nrdE2 (CELD12_02290).
(2) dUDP <=> dUTP. ATP + dUDP <=> ADP + dUTP (R02331, EC 2.7.4.6). Catalysed by nucleoside-diphosphate kinase: ndk (CELD12_21480).
(3) dUTP => dUMP. dUTP + H2O <=> dUMP + Diphosphate (R02100, EC 3.6.1.23). Catalysed by dUTP diphosphatase: dut (CELD12_19450).
(4) dUMP => dTMP. dUMP + 5,10-Methylenetetrahydrofolate <=> Dihydrofolate + dTMP (R02101, EC 2.1.1.45). Catalysed by thymidylate synthase: thyA (CELD12_20930).
(5) dTMP => dTDP. ATP + dTMP <=> ADP + dTDP (R02094, EC 2.7.4.9). Catalysed by dTMP kinase: CELD12_30420.
(6) dTDP <=> dTTP. ATP + dTDP <=> ADP + dTTP (R02093, EC 2.7.4.6). Catalysed by nucleoside-diphosphate kinase: ndk.

[Guanine ribonucleotide biosynthesis, IMP => GDP,GTP (module M00050, complete in this genome)]
(1) IMP => Xanthosine 5'-phosphate. IMP + NAD+ + H2O <=> Xanthosine 5'-phosphate + NADH + H+ (R01130, EC 1.1.1.205). Catalysed by IMP dehydrogenase: CELD12_26660, guaB_2 (CELD12_26680).
(2) Xanthosine 5'-phosphate => GMP. ATP + Xanthosine 5'-phosphate + Ammonia <=> AMP + Diphosphate + GMP (R01230, EC 6.3.5.2). Catalysed by GMP synthase (glutamine-hydrolysing): guaA (CELD12_26480). Alternatively: ATP + Xanthosine 5'-phosphate + L-Glutamine + H2O <=> AMP + Diphosphate + GMP + L-Glutamate (R01231, EC 6.3.5.2). Catalysed by GMP synthase (glutamine-hydrolysing): guaA.
(3) GMP <=> GDP. ATP + GMP <=> ADP + GDP (R00332, EC 2.7.4.8). Catalysed by guanylate kinase: gmk (CELD12_18450).
(4) GDP <=> GTP. ATP + GDP <=> ADP + GTP (R00330, EC 2.7.4.6). Catalysed by nucleoside-diphosphate kinase: ndk.

[Pyrimidine ribonucleotide biosynthesis, UMP => UDP/UTP,CDP/CTP (module M00052, complete in this genome)]
(1) UMP <=> UDP. ATP + UMP <=> ADP + UDP (R00158, EC 2.7.4.22). Catalysed by uridylate kinase: pyrH (CELD12_21230).
(2) UDP <=> UTP. ATP + UDP <=> ADP + UTP (R00156, EC 2.7.4.6). Catalysed by nucleoside-diphosphate kinase: ndk.
(3) UTP => CTP. ATP + UTP + Ammonia <=> ADP + Orthophosphate + CTP (R00571, EC 6.3.4.2). Catalysed by CTP synthase: pyrG (CELD12_19850). Alternatively: ATP + UTP + L-Glutamine + H2O <=> ADP + Orthophosphate + CTP + L-Glutamate (R00573, EC 6.3.4.2). Catalysed by CTP synthase: pyrG.
(4) CTP <=> CDP. ATP + CDP <=> ADP + CTP (R00570, EC 2.7.4.6). Catalysed by nucleoside-diphosphate kinase: ndk.

[Adenine ribonucleotide biosynthesis, IMP => ADP,ATP (module M00049, complete in this genome)]
(1) IMP => N6-(1,2-Dicarboxyethyl)-AMP. GTP + IMP + L-Aspartate <=> GDP + Orthophosphate + N6-(1,2-Dicarboxyethyl)-AMP (R01135, EC 6.3.4.4). Catalysed by adenylosuccinate synthase: purA (CELD12_04040).
(2) N6-(1,2-Dicarboxyethyl)-AMP => AMP. Reaction R01083.
(3) AMP <=> ADP. ATP + AMP <=> 2 ADP (R00127, EC 2.7.4.3). Catalysed by adenylate kinase: adk (CELD12_27080).
(4) ADP <=> ATP. ATP + NDP <=> ADP + Nucleoside triphosphate (R00331, EC 2.7.4.6). Catalysed by nucleoside-diphosphate kinase: ndk.

[Deoxyribonucleotide biosynthesis, ADP/GDP/CDP/UDP => dATP/dGTP/dCTP/dUTP (module M00053, partly present)]
(1) ADP => dADP. dADP + Thioredoxin disulfide + H2O <=> Thioredoxin + ADP (R02017, EC 1.17.4.1). Catalysed by ribonucleoside-diphosphate reductase alpha chain: nrdE2.
(2) dADP <=> dATP. ATP + dADP <=> ADP + dATP (R01137, EC 2.7.4.6). Catalysed by nucleoside-diphosphate kinase: ndk.
(3) New starting compound: GDP => dGDP. dGDP + Thioredoxin disulfide + H2O <=> GDP + Thioredoxin (R02019, EC 1.17.4.1). Catalysed by ribonucleoside-diphosphate reductase alpha chain: nrdE2.
(4) dGDP <=> dGTP. ATP + dGDP <=> ADP + dGTP (R01857, EC 2.7.4.6). Catalysed by nucleoside-diphosphate kinase: ndk.
(5) New starting compound: CDP => dCDP. dCDP + Thioredoxin disulfide + H2O <=> Thioredoxin + CDP (R02024, EC 1.17.4.1). Catalysed by ribonucleoside-diphosphate reductase alpha chain: nrdE2.
(6) dCDP <=> dCTP. ATP + dCDP <=> ADP + dCTP (R02326, EC 2.7.4.6). Catalysed by nucleoside-diphosphate kinase: ndk.
(7) New starting compound: UDP <=> dUDP. Reaction R02018 (nrdE2), as in step 1 of module M00938.
(8) dUDP <=> dUTP. Reaction R02331 (ndk), as in step 2 of module M00938.

[Further reactions]
* Adenosine => Inosine. Adenosine + H2O <=> Inosine + Ammonia (R01560, EC 3.5.4.4). Catalysed by adenosine deaminase: add2 (CELD12_09790).
* Inosine <=> Hypoxanthine. Inosine + Orthophosphate <=> Hypoxanthine + alpha-D-Ribose 1-phosphate (R01863, EC 2.4.2.1). Catalysed by purine-nucleoside phosphorylase: CELD12_09820.
* Guanosine <=> Guanine. Guanosine + Orthophosphate <=> Guanine + alpha-D-Ribose 1-phosphate (R02147, EC 2.4.2.1). Catalysed by purine-nucleoside phosphorylase: CELD12_09820.
* Adenine <=> AMP. AMP + Diphosphate <=> Adenine + 5-Phospho-alpha-D-ribose 1-diphosphate (R00190, EC 2.4.2.7). Catalysed by adenine phosphoribosyltransferase: apt (CELD12_17960).
* Hypoxanthine => IMP. IMP + Diphosphate <=> Hypoxanthine + 5-Phospho-alpha-D-ribose 1-diphosphate (R01132, EC 2.4.2.8). Catalysed by hypoxanthine phosphoribosyltransferase: CELD12_29880.
* GMP => IMP. IMP + Ammonia + NADP+ <=> GMP + NADPH + H+ (R01134, EC 1.7.1.7). Catalysed by GMP reductase: guaB_1 (CELD12_19330).
* Deoxyguanosine <=> Guanine. Deoxyguanosine + Orthophosphate <=> Guanine + 2-Deoxy-D-ribose 1-phosphate (R01969, EC 2.4.2.1). Catalysed by purine-nucleoside phosphorylase: CELD12_09820.
* Guanine => GMP. GMP + Diphosphate <=> Guanine + 5-Phospho-alpha-D-ribose 1-diphosphate (R01229, EC 2.4.2.8). Catalysed by hypoxanthine phosphoribosyltransferase: CELD12_29880.
* dGMP <=> dGDP. ATP + dGMP <=> ADP + dGDP (R02090, EC 2.7.4.8). Catalysed by guanylate kinase: gmk.
* Uracil => UMP. UMP + Diphosphate <=> Uracil + 5-Phospho-alpha-D-ribose 1-diphosphate (R00966, EC 2.4.2.9). Catalysed by uracil phosphoribosyltransferase: upp (CELD12_02360); pyrimidine operon attenuation protein / uracil phosphoribosyltransferase: pyrR (CELD12_18370).
* Cytidine => Uridine. Cytidine + H2O <=> Uridine + Ammonia (R01878, EC 3.5.4.5). Catalysed by cytidine deaminase: cdd (CELD12_09760).
* dUMP => dUDP. ATP + dUMP <=> ADP + dUDP (R02098, EC 2.7.4.9). Catalysed by dTMP kinase: CELD12_30420.
* Deoxyuridine => dUMP. ATP + Deoxyuridine <=> ADP + dUMP (R02099, EC 2.7.1.21). Catalysed by thymidine kinase: tdk (CELD12_19500).
* Deoxycytidine => Deoxyuridine. Deoxycytidine + H2O <=> Deoxyuridine + Ammonia (R02485, EC 3.5.4.5). Catalysed by cytidine deaminase: cdd.
* dCTP => dUTP. dCTP + H2O <=> dUTP + Ammonia (R02325, EC 3.5.4.13). Catalysed by dCTP deaminase: dcd (CELD12_01780).
* Thymidine => dTMP. ATP + Thymidine <=> ADP + dTMP (R01567, EC 2.7.1.21). Catalysed by thymidine kinase: tdk.
* Thymidine <=> Thymine. Thymidine + Orthophosphate <=> Thymine + 2-Deoxy-D-ribose 1-phosphate (R01570, EC 2.4.2.4). Catalysed by thymidine phosphorylase: deoA (CELD12_09770).
* Adenosine <=> Adenine. Adenosine + Orthophosphate <=> Adenine + alpha-D-Ribose 1-phosphate (R01561, EC 2.4.2.1). Catalysed by purine-nucleoside phosphorylase: CELD12_09820.
* Xanthine => Xanthosine 5'-phosphate. Xanthosine 5'-phosphate + Diphosphate <=> Xanthine + 5-Phospho-alpha-D-ribose 1-diphosphate (R02142, EC 2.4.2.8). Catalysed by hypoxanthine phosphoribosyltransferase: CELD12_29880.
* Xanthosine <=> Xanthine. Xanthosine + Orthophosphate <=> Xanthine + alpha-D-Ribose 1-phosphate (R02297, EC 2.4.2.1). Catalysed by purine-nucleoside phosphorylase: CELD12_09820.
* dIDP <=> dITP. ATP + dIDP <=> ADP + dITP (R03530, EC 2.7.4.6). Catalysed by nucleoside-diphosphate kinase: ndk.
* Deoxyinosine <=> Hypoxanthine. Deoxyinosine + Orthophosphate <=> Hypoxanthine + 2-Deoxy-D-ribose 1-phosphate (R02748, EC 2.4.2.1). Catalysed by purine-nucleoside phosphorylase: CELD12_09820.
* IDP <=> ITP. ATP + IDP <=> ADP + ITP (R00722, EC 2.7.4.6). Catalysed by nucleoside-diphosphate kinase: ndk.
* dAMP <=> dADP. ATP + dAMP <=> ADP + dADP (R01547, EC 2.7.4.3). Catalysed by adenylate kinase: adk.
* Deoxyadenosine => Deoxyinosine. Deoxyadenosine + H2O <=> Deoxyinosine + Ammonia (R02556, EC 3.5.4.4). Catalysed by adenosine deaminase: add2.
* Deoxyadenosine <=> Adenine. Deoxyadenosine + Orthophosphate <=> Adenine + 2-Deoxy-D-ribose 1-phosphate (R02557, EC 2.4.2.1). Catalysed by purine-nucleoside phosphorylase: CELD12_09820.

[Modules complete in this genome]
* Adenine ribonucleotide biosynthesis, IMP => ADP,ATP (M00049)
* Guanine ribonucleotide biosynthesis, IMP => GDP,GTP (M00050)
* Pyrimidine ribonucleotide biosynthesis, UMP => UDP/UTP,CDP/CTP (M00052)
* Pyrimidine deoxyribonucleotide biosynthesis, UDP => dTTP (M00938)
